One subsystem of 29382.24 (emmamglass/PATHGENN), a genome-scale metabolic model of Staphylococcus cohnii: 11 reactions and 21 genes.
The model file names no subsystems; reactions are grouped by the subsystem or pathway that their identifiers have in BiGG, VMH, KEGG or MetaCyc, so a group may be only a fragment of its pathway.
The model names genes by KEGG entries, such as scoh:BZ166_11345. These are probably homologs, not this organism's own genes.

reaction | equation | compartment | EC | gene rule | PMID
(S)-2,3,4,5-tetrahydropyridine-2,6-dicarboxylate:NAD(P)+ oxidoreductase | NAD + tetrahydrodipicolinate <-> NADH + Dihydrodipicolinate + H+ | cytosol | 1.3.1.26 | scoh:BZ166_11345 | -
(S)-2,3,4,5-tetrahydropyridine-2,6-dicarboxylate:NAD(P)+ oxidoreductase | NADP + tetrahydrodipicolinate <-> NADPH + H+ + Dihydrodipicolinate | cytosol | 1.3.1.26 | scoh:BZ166_11345 | -
N6-Acetyl-LL-2,6-diaminoheptanedioate amidohydrolase | N-acetyl-LL-2,6-diaminopimelate + H2O <-> LL-2,6-Diaminopimelate + Acetate | cytosol | 3.5.1.47 | ocy:OSSY52_09960 or phx:KGNDJEFE_00602 | -
N-Succinyl-LL-2,6-diaminoheptanedioate amidohydrolase | N-Succinyl-L-2,6-diaminopimelate + H2O <-> Succinate + LL-2,6-Diaminopimelate | cytosol | 3.5.1.18 | aur:HMPREF9243_0031 or scoh:BZ166_04140 or scoh:BZ166_06415 or scoh:BZ166_09640 or lsp:Bsph_1810 or scoh:BZ166_05730 or scoh:BZ166_06325 | -
LL-2,6-Diaminoheptanedioate 2-epimerase | LL-2,6-Diaminopimelate <-> meso-2,6-Diaminopimelate | cytosol | 5.1.1.7 | - | -
DAP-decarboxylase | meso-2,6-Diaminopimelate + H+ -> L-Lysine + CO2 | cytosol | 4.1.1.20 | scoh:BZ166_11325 or caer:CSV91_01285 | -
Udp-N-Acetylmuramoyl-L-Alanyl-D-Glutamate:(L)-Meso-2,6-Diaminoheptanedioate Gamma-Ligase (Adp-Forming) | ATP + meso-2,6-Diaminopimelate + UDP-N-acetylmuramoyl-L-alanyl-D-glutamate -> UDP-N-acetylmuramoyl-L-alanyl-D-gamma-glutamyl-meso-2-6-diaminopimelate + ADP + Phosphate + H+ | cytosol | 6.3.2.13 | - | -
UDP-N-acetylmuramoyl-L-alanyl-D-glutamyl-meso-2,6-diaminopimeloyl-D-alanyl-D-alanine synthetase | Ala-Ala + UDP-N-acetylmuramoyl-L-alanyl-D-gamma-glutamyl-meso-2-6-diaminopimelate + ATP <-> UDP-N-acetylmuramoyl-L-alanyl-D-glutamyl-6-carboxy-L-lysyl-D-alanyl- D-alanine + ADP + Phosphate + H+ | cytosol | 6.3.2.10, 6.3.2.15 | slac:SKTS_14590 or halk:CUU95_12670 or hmo:HM1_1592 or snl:BJD96_04385 | -
Acetyl-CoA:L-2,3,4,5-tetrahydrodipicolinate N2-acetyltransferase | H2O + Acetyl-CoA + tetrahydrodipicolinate <-> L-2-Acetamido-6-oxopimelate + CoA | cytosol | 2.3.1.89 | scoh:BZ166_11340 | -
Acetyl-L,L-diaminopimelate aminotransferase | 2-Oxoglutarate + N-acetyl-LL-2,6-diaminopimelate <-> L-Glutamate + L-2-Acetamido-6-oxopimelate | cytosol | 2.6.1.- | scoh:BZ166_00635 | -
2-Aminoadipic Aminotransferase | L-2-Aminoadipate + 2-Oxoglutarate <-> 2-Oxoadipate + L-Glutamate | cytosol | 2.6.1.39 | cck:Ccar_08480 or hhl:Halha_1641 or cazo:G3A45_01270 | -

Subsystem: Lysine biosynthesis